Cardiolipin Biosynthesis CL(10:0/18:0/18:0/23:0) (SMP0178597, PW180289)

Organism: Homo sapiens
Category: Metabolic

Description:
Cardiolipin (CL) is an important component of the inner mitochondrial membrane where it constitutes about 20% of the total lipid composition. It is essential for the optimal function of numerous enzymes that are involved in mitochondrial energy metabolism (Wikipedia). Cardiolipin biosynthesis occurs mainly in the mitochondria, but there also exists an alternative synthesis route for CDP-diacylglycerol that takes place in the endoplasmic reticulum. This second route may supplement this pathway. All membrane-localized enzymes are coloured dark green in the image. First, dihydroxyacetone phosphate (or glycerone phosphate) from glycolysis is used by the cytosolic enzyme glycerol-3-phosphate dehydrogenase [NAD(+)] to synthesize sn-glycerol 3-phosphate. Second, the mitochondrial outer membrane enzyme glycerol-3-phosphate acyltransferase esterifies an acyl-group to the sn-1 position of sn-glycerol 3-phosphate to form 1-acyl-sn-glycerol 3-phosphate (lysophosphatidic acid or LPA). Third, the enzyme 1-acyl-sn-glycerol-3-phosphate acyltransferase converts LPA into phosphatidic acid (PA or 1,2-diacyl-sn-glycerol 3-phosphate) by esterifying an acyl-group to the sn-2 position of the glycerol backbone. PA is then transferred to the inner mitochondrial membrane to continue cardiolipin synthesis. Fourth, magnesium-dependent phosphatidate cytidylyltransferase catalyzes the conversion of PA into CDP-diacylglycerol. Fifth, CDP-diacylglycerol--glycerol-3-phosphate 3-phosphatidyltransferase synthesizes phosphatidylglycerophosphate (PGP). Sixth, phosphatidylglycerophosphatase and protein-tyrosine phosphatase dephosphorylates PGP to form phosphatidylglycerol (PG). Last, cardiolipin synthase catalyzes the synthesis of cardiolipin by transferring a phosphatidyl group from a second CDP-diacylglycerol to PG. It requires a divalent metal cation cofactor.

Reactions among these elements:
1. Dihydroxyacetone phosphate + NADH => Glycerol 3-phosphate + NAD; catalysed by Glycerol-3-phosphate dehydrogenase [NAD(+)], cytoplasmic (GPD1)
2. Decanoyl-CoA + Glycerol 3-phosphate => Coenzyme A + LysoPA(10:0/0:0); catalysed by Glycerol-3-phosphate acyltransferase (GPAM), glycerol-3-phosphate acyltransferase
3. LysoPA(10:0/0:0) + Stearoyl-CoA => Coenzyme A + PA(10:0/18:0); catalysed by 1-Acyl-sn-glycerol-3-phosphate acyltransferase epsilon

Proteins:
Glycerol-3-phosphate dehydrogenase [NAD(+)], cytoplasmic (GPD1, P21695); 1-Acyl-sn-glycerol-3-phosphate acyltransferase epsilon (AGPAT5, Q9NUQ2); Phosphatidate cytidylyltransferase 2 (CDS2, O95674); CDP-diacylglycerol--glycerol-3-phosphate 3-phosphatidyltransferase, mitochondrial (PGS1, Q32NB8); Phosphatidylglycerophosphatase and protein-tyrosine phosphatase 1 (PTPMT1, Q8WUK0); Glycerol-3-phosphate acyltransferase

Genes in the diagram:
GPAM

Metabolites:
CDP-DG(10:0/18:0); Coenzyme A; Cytidine monophosphate; Cytidine triphosphate; Decanoyl-CoA; Dihydroxyacetone phosphate; Glycerol 3-phosphate; Hydrogen Ion; LysoPA(10:0/0:0); NAD; NADH; PA(10:0/18:0); PG(16:0/16:0); PGP(10:0/18:0); Phosphate; Pyrophosphate; Stearoyl-CoA; Water

References:
PMID 16678169, PMID 21173190, PMID 22409430, PMID 16460752, PMID 24549054, PMID 7772607, PMID 14702039, PMID 17974005